A KEGG organism pathway
Organism: Rhodococcus koreensis (Prokaryotes > Bacteria > Actinomycetota > Rhodococcus)
Genes are placed on KEGG's reference pathway by orthology. The organism may not use every step.

## Reaction sequence 1
1) Sulfate => Adenylyl sulfate. ATP + Sulfate <=> Diphosphate + Adenylyl sulfate (R00529, EC 2.7.7.4). Catalysed by bifunctional enzyme CysN/CysC: cysC (JWS14_06555), cysC (JWS14_07800); sulfate adenylyltransferase subunit 1: JWS14_06495; sulfate adenylyltransferase subunit 2: JWS14_06490, cysD (JWS14_06550), cysD (JWS14_07805).
2) Adenylyl sulfate => 3'-Phosphoadenylyl sulfate. ATP + Adenylyl sulfate <=> ADP + 3'-Phosphoadenylyl sulfate (R00509, EC 2.7.1.25). Catalysed by bifunctional enzyme CysN/CysC: cysC.
3) 3'-Phosphoadenylyl sulfate => Sulfite. Thioredoxin + 3'-Phosphoadenylyl sulfate <=> Thioredoxin disulfide + Sulfite + Adenosine 3',5'-bisphosphate (R02021, EC 1.8.4.8). Catalysed by phosphoadenosine phosphosulfate reductase: JWS14_06485.
4) Sulfite => Hydrogen sulfide. Hydrogen sulfide + 3 NADP+ + 3 H2O <=> Sulfite + 3 NADPH + 3 H+ (R00858, EC 1.8.1.2). Catalysed by sulfite reductase (NADPH) flavoprotein alpha-component: JWS14_09115, JWS14_19690. Alternatively: Hydrogen sulfide + 6 Oxidized ferredoxin + 3 H2O <=> Sulfite + 6 Reduced ferredoxin + 6 H+ (R00859, EC 1.8.7.1). Catalysed by sulfite reductase (ferredoxin): JWS14_03940, JWS14_06480.

## Further reactions
* Hydrogen sulfide => L-Cysteine. O-Acetyl-L-serine + Hydrogen sulfide <=> L-Cysteine + Acetate (R00897, EC 2.5.1.47). Catalysed by cysteine synthase: JWS14_10365.

Name of this pathway: Sulfur cycle - Rhodococcus koreensis
KEGG pathway rko01320
Class: Pathway map

## Modules complete in this genome
* Cysteine biosynthesis, serine => cysteine (M00021)
* Assimilatory sulfate reduction, sulfate => H2S (M00176)
